A KEGG organism pathway
Organism: Mesorhizobium sp. INR15 (Prokaryotes > Bacteria > Alphaproteobacteria > Hyphomicrobiales)
The steps and any description are KEGG's general ones. This genome's genes are matched to them by orthology.
Only part of this genome's gene assignments is listed here.

Genes
  dnaE (GA829_20115): DNA polymerase III subunit alpha [K02337; EC 2.7.7.7]
  dnaQ (GA829_04805): DNA polymerase III subunit epsilon [K02342; EC 2.7.7.7]
  mutS (GA829_00970): DNA mismatch repair protein MutS [K03555]
  mutL (GA829_25785): DNA mismatch repair protein MutL [K03572]

This pathway is Mismatch repair - Mesorhizobium sp. INR15.
KEGG pathway meir03430
Class: Genetic Information Processing > Replication and repair

DNA mismatch repair (MMR) is a highly conserved biological pathway that plays a key role in maintaining genomic stability. MMR corrects DNA mismatches generated during DNA replication, thereby preventing mutations from becoming permanent in dividing cells. MMR also suppresses homologous recombination and was recently shown to play a role in DNA damage signaling. Defects in MMR are associated with genome-wide instability, predisposition to certain types of cancer including HNPCC, resistance to certain chemotherapeutic agents, and abnormalities in meiosis and sterility in mammalian systems. The Escherichia coli MMR pathway has been extensively studied and is well characterized. In E. coli, the mismatch-activated MutS-MutL-ATP complex licenses MutH to incise the nearest unmethylated GATC sequence. UvrD and an exonuclease generate a gap. This gap is filled by pol III and DNA ligase. The GATC sites are then methylated by Dam. Several human MMR proteins have been identified based on their homology to E. coli MMR proteins. These include human homologs of MutS and MutL. Although E. coli MutS and MutL proteins are homodimers, human MutS and MutL homologs are heterodimers. The role of hemimethylated dGATC sites as a signal for strand discrimination is not conserved from E. coli to human. Human MMR is presumed to be nick-directed in vivo, and is thought to discriminate daughter and template strands using a strand-specific nick.
